EMBL GEMs Halomonas xinjiangensis TRM 0175: Methylglyoxal Metabolism
Organism: Halomonas xinjiangensis TRM 0175
4 reactions and 10 genes.
The model file names no subsystems; reactions are grouped by the subsystem or pathway that their identifiers have in BiGG, VMH, KEGG or MetaCyc, so a group may be only a fragment of its pathway.

1. Methylglyoxal synthase (MGSA), EC 4.2.3.3
   Dihydroxyacetone phosphate → Methylglyoxal + Phosphate  (cytosol)
   Genes: WP_043531888.1 or WP_043532259.1 (can also be spontaneous)

2. Aldose reductase (methylglyoxal) (ALR2), EC 1.1.1.-
   H+ + Methylglyoxal + NADPH → Acetol + NADP+  (cytosol)
   Genes: WP_043527540.1 or WP_043527543.1 or WP_043528208.1 or WP_043529666.1 or WP_043529990.1

3. Lactoylglutathione lyase (LGTHL), EC 4.4.1.5
   Reduced glutathione + Methylglyoxal → (R)-S-Lactoylglutathione  (cytosol)
   Genes: WP_043529492.1 or WP_043531461.1

4. Hydroxyacylglutathione hydrolase (GLYOX), EC 3.1.2.6
   H2O + (R)-S-Lactoylglutathione → Reduced glutathione + H+ + D-Lactate  (cytosol)
   Genes: WP_043526145.1

Genes: WP_043527540.1, WP_043527543.1, WP_043528208.1, WP_043529666.1, WP_043529990.1, WP_043526145.1, WP_043529492.1, WP_043531461.1, WP_043531888.1, WP_043532259.1